One subsystem of Generated from the BioCyc Pathway/Genome Database Methylococcus capsulatus Bath (xinlia/BuildGEM), a genome-scale metabolic model of an organism or community that the file does not name: 5 reactions and 5 genes.
The model file names no subsystems; reactions are grouped by the subsystem or pathway that their identifiers have in BiGG, VMH, KEGG or MetaCyc, so a group may be only a fragment of its pathway.

1. Glycerol-3-phosphate dehydrogenase (NADP), EC 1.1.1.94
   glycerone phosphate + H+ + NADPH -> sn-glycerol 3-phosphate + NADP+  (CCO-CYTOSOL)
   Genes: MCA2538

2. Phosphoglucomutase, EC 5.4.2.2, 5.4.2.5, 5.4.2.8
   beta-D-glucose 6-phosphate <-> alpha-D-glucopyranose 1-phosphate  (CCO-CYTOSOL)
   Genes: MCA0607 or MCA2782

3. Phosphomannomutase, EC 5.4.2.8
   alpha-D-mannose 1-phosphate <-> alpha-D-mannopyranose 6-phosphate  (CCO-CYTOSOL)
   Genes: MCA2782

4. Sucrose hydrolyzing enzyme, EC 2.4.1.10, 2.4.1.4, 2.4.1.9
   H2O + sucrose -> beta-D-fructofuranose + D-glucose  (CCO-CYTOSOL)
   Genes: MCA0942

5. Mannose-6-phosphate isomerase, EC 5.3.1.8
   beta-D-fructofuranose 6-phosphate -> alpha-D-mannopyranose 6-phosphate  (CCO-CYTOSOL)
   Genes: MCA2033

Genes: MCA2538, MCA0607, MCA2782, MCA0942, MCA2033

Subsystem: Alternate Carbon Metabolism